One subsystem of AGORA2 Escherichia coli KTE233, a genome-scale metabolic model of Escherichia coli KTE233, version 2.01: 23 reactions and 20 genes.

1. S-Adenosyl-L-methionine:zymosterol C-methyltransferase
   S-Adenosyl-L-methionine + zymosterol <=> S-Adenosyl-L-homocysteine + Fecosterol + H+  (cytosol)
   Genes: A191_RS18655 or WP_000816232.1

2. S-Adenosyl-L-methionine: Cycloartenol Methyltransferase
   S-Adenosyl-L-methionine + Cycloartenol <=> 24-Methylenecycloartanol + S-Adenosyl-L-homocysteine + H+  (cytosol)
   Genes: A191_RS18655 or WP_000816232.1

3. S-Adenosyl-L-methionine:cytochrome-c-L-lysine N6-methyltransferase
   Protein N6,N6-dimethyl-L-lysine + S-Adenosyl-L-methionine <=> Protein N6,N6,N6-trimethyl-L-lysine + S-Adenosyl-L-homocysteine  (cytosol)
   Genes: A191_RS21595

4. S-Adenosyl-L-methionine:calmodulin-L-lysine N6-methyltransferase
   S-Adenosyl-L-methionine + Calmodulin L-lysine <=> S-Adenosyl-L-homocysteine + Calmodulin N6-methyl-L-lysine + H+  (cytosol)
   Genes: A191_RS21595

5. S-adenosyl-L-methionine:16-methoxy-2,3-dihydro-3-hydroxytabersonine N-methyltransferase
   16-Methoxy-2,3-dihydro-3-hydroxytabersonine + S-Adenosyl-L-methionine <=> S-Adenosyl-L-homocysteine + Deacetoxyvindoline + H+  (cytosol)
   Genes: A191_RS09890 or WP_000805497.1

6. S-Adenosyl-L-methionine:5,7,4-trihydroxyflavone 4-O-methyltransferase
   S-Adenosyl-L-methionine + Apigenin <=> Acacetin + S-Adenosyl-L-homocysteine + H+  (cytosol)
   Genes: WP_000098896.1 or A191_RS02465

7. hydroxycinnamoyl-CoA:anthocyanidin 3,5-diglucoside 5-O-glucoside-6-O-hydroxycinnamoyltransferase
   Caffeoyl-CoA + Pelargonidin 3,5-di-beta-D-glucoside <=> CoA + H+ + Pelargonidin 3-glucoside 5-caffeoylglucoside  (cytosol)
   Genes: A191_RS13975

8. hydroxycinnamoyl-CoA:anthocyanidin 3,5-diglucoside 5-O-glucoside-6-O-hydroxycinnamoyltransferase
   Caffeoyl-CoA + Delphinidin 3,5-diglucoside <=> CoA + Delphinidin 3-glucoside 5-caffoyl-glucoside + H+  (cytosol)
   Genes: A191_RS13975

9. hydroxycinnamoyl-CoA:anthocyanidin 3,5-diglucoside 5-O-glucoside-6-O-hydroxycinnamoyltransferase
   4-coumaroyl-CoA(4-) + Pelargonidin 3,5-di-beta-D-glucoside <=> Pelargonidin 3-O-beta-D-glucoside 5-O-(6-coumaroyl-beta-D-glucoside) + CoA  (cytosol)
   Genes: A191_RS13975

10. hydroxycinnamoyl-CoA:anthocyanidin 3,5-diglucoside 5-O-glucoside-6-O-hydroxycinnamoyltransferase
   4-coumaroyl-CoA(4-) + Delphinidin 3,5-diglucoside <=> Delphinidin 3-O-beta-D-glucoside 5-O-(6-coumaroyl-beta-D-glucoside) + CoA  (cytosol)
   Genes: A191_RS13975

11. hydroxycinnamoyl-CoA:anthocyanidin 3,5-diglucoside 5-O-glucoside-6-O-hydroxycinnamoyltransferase
   Caffeoyl-CoA + Cyanin <=> Cyanidin 3-glucoside 5-caffeoylglucoside + CoA + H+  (cytosol)
   Genes: A191_RS13975

12. hydroxycinnamoyl-CoA:anthocyanidin 3,5-diglucoside 5-O-glucoside-6-O-hydroxycinnamoyltransferase
   4-coumaroyl-CoA(4-) + Cyanin <=> Cyanidin 3-O-beta-D-glucoside 5-O-(6-coumaroyl-beta-D-glucoside) + CoA  (cytosol)
   Genes: A191_RS13975

13. Kievitone-hydrate hydro-lyase
   Kievitone hydrate <=> H2O + Kievitone  (cytosol)
   Genes: A191_RS04185

14. 4-Methylumbelliferyl-acetate acylhydrolase
   4-Methylumbelliferyl acetate + H2O <=> Acetate + H+ + Hymecromone  (cytosol)
   Genes: A191_RS08035 or WP_000801858.1

15. Malonyl-CoA:anthranilate N-malonyltransferase
   anthranilate + Malonyl-CoA <=> CoA + N-Malonylanthranilate  (cytosol)
   Genes: A191_RS09735 or WP_001186650.1

16. (R)-mandelate:NAD+ 2-oxidoreductase
   NAD+ + (R)-Mandelate <=> Benzoylformate + H+ + NADH  (cytosol)
   Genes: WP_000799956.1 or A191_RS15400

17. quercetin:oxygen 2,3-oxidoreductase (decyclizing)
   O2 + Quercetin <=> 2-Protocatechoylphloroglucinolcarboxylate + carbon monoxide  (cytosol)
   Genes: WP_000639811.1

18. (R)-(+)-Citronellal:NAD+ Oxidoreductase
   H2O + NAD+ + (R)-(+)-Citronellal <=> Citronellate + 2 H+ + NADH  (cytosol)
   Genes: A191_RS15400 or WP_000799956.1

19. (S)-(-)-Citronellal:NAD+ Oxidoreductase
   H2O + NAD+ + (S)-3,7-Dimethyloct-6-enal <=> Citronellate + 2 H+ + NADH  (cytosol)
   Genes: A191_RS15400 or WP_000799956.1

20. thiomorpholine-3-carboxylate:NADP+ 5,6-oxidoreductase
   NADP+ + Thiomorpholine 3-carboxylate <=> 3,4-Dehydrothiomorpholine-3-carboxylate + H+ + NADPH  (cytosol)
   Genes: A191_RS05990 or WP_001028095.1

21. thiomorpholine-3-carboxylate:NAD+ 5,6-oxidoreductase
   NAD+ + Thiomorpholine 3-carboxylate <=> 3,4-Dehydrothiomorpholine-3-carboxylate + H+ + NADH  (cytosol)
   Genes: A191_RS05990 or WP_001028095.1

22. violaxanthin-neoxanthin isomerase (epoxide-opening)
   Violaxanthin <=> Neoxanthin  (cytosol)
   Genes: A191_RS10560 or A191_RS06925

23. violaxanthin-neoxanthin isomerase (epoxide-opening)
   9-cis-Neoxanthin <=> 9-cis-Violaxanthin  (cytosol)
   Genes: A191_RS06925 or A191_RS10560

Subsystem: Flavonoid, isoflavonoid, and polyphenol metabolism